AGORA2 Enterococcus faecalis Com 2: Starch and sucrose metabolism
Organism: Enterococcus faecalis Com 2
10 reactions and 11 genes.

- cellobiose + H2O => 2 D-glucose in the cytosol. 1,4-beta-D-Glucan glucohydrolase (EC 3.2.1.21), encoded by UE5_RS08645 or UE5_RS11470 or UE5_RS10045 or UE5_RS10070. MetaNetX MNXR6106.
- H2O + alpha-Methyl-D-glucoside <=> D-glucose + methanol in the cytosol. beta-glucosidase (methyl-alpha-D-glucoside) (EC 3.2.1.21), encoded by UE5_RS10070 or UE5_RS11470 or UE5_RS10045 or UE5_RS08645. MetaNetX MNXR94312.
- H2O + beta-Methylglucoside <=> D-glucose + methanol in the cytosol. beta-glucosidase (EC 3.2.1.21), encoded by UE5_RS11470 or UE5_RS10045 or UE5_RS10070 or UE5_RS08645. MetaNetX MNXR94313.
- Maltose + phosphate <=> beta D-Glucose 1-phosphate + D-glucose in the cytosol. Maltose phosphorylase (EC 2.4.1.8), encoded by unknown gene and UE5_RS08325. MetaNetX MNXR93724.
- phosphate + Trehalose <=> beta D-Glucose 1-phosphate + D-glucose in the cytosol. alpha,alpha-Trehalose:orthophosphate beta-D-glucosyltransferase (EC 2.4.1.64), encoded by unknown gene and UE5_RS08325. MetaNetX MNXR93767.
- H2O + Sucrose 6-phosphate => D-Fructose + D-Glucose 6-phosphate in the cytosol. beta-fructofuranosidase (EC 3.2.1.26), no gene assigned. MetaNetX MNXR82862.
- phosphate + alpha,alpha-Trehalose 6-phosphate <=> D-Glucose 1-phosphate + D-Glucose 6-phosphate in the cytosol. trehalose 6-phosphate:phosphate b-D-glucosyltransferase (EC 2.4.1.216), encoded by UE5_RS17560. MetaNetX MNXR70913.
- H2O + Maltose => 2 D-glucose in the cytosol. Alpha-Glucosidase (EC 3.2.1.20), encoded by UE5_RS10605 or UE5_RS12510. KEGG R00028; MetaNetX MNXR101350.
- H2O + Maltose 6-phosphate => D-Glucose 6-phosphate + D-glucose in the cytosol. maltose-6-phosphate hydrolase (EC 3.2.1.122), no gene assigned. MetaNetX MNXR93691.
- Acetyl-CoA + Maltose <=> Acetyl-maltose + CoA in the cytosol. maltose O-acetyltransferase (EC 2.3.1.79), encoded by UE5_RS04945 or UE5_RS09265 or UE5_RS16610. MetaNetX MNXR3392.

Genes: UE5_RS08645, UE5_RS11470, UE5_RS10045, UE5_RS10070, UE5_RS10605, UE5_RS12510, UE5_RS04945, UE5_RS09265, UE5_RS16610, UE5_RS08325, UE5_RS17560